# Biosynthesis of various antibiotics - Cutibacterium acnes C1
KEGG pathway pacc00998
Organism: Cutibacterium acnes C1 (Prokaryotes > Bacteria > Actinomycetota > Cutibacterium)
Derived from the reference map by orthology, which does not show that the pathway is active here.
Class: Metabolism > Biosynthesis of other secondary metabolites

[Reactions]
* Anthraniloyl-CoA => 2-Methylquinolin-4-ol. Anthraniloyl-CoA + 2 Malonyl-CoA <=> 2-Methylquinolin-4-ol + 3 CO2 + 3 CoA (R12049, EC 2.3.1.-). Catalysed by acyl carrier protein: PAC1_05175.
* O-Phospho-L-serine => N-[(2S)-2-Amino-2-carboxyethyl]-L-glutamate. O-Phospho-L-serine + L-Glutamate <=> N-[(2S)-2-Amino-2-carboxyethyl]-L-glutamate + Orthophosphate (R11705, EC 2.5.1.140). Catalysed by N-(2-amino-2-carboxyethyl)-L-glutamate synthase: PAC1_06770.
